Pathway: Pentose phosphate pathway - Enterobacter cloacae subsp. cloacae ATCC 13047
KEGG pathway enc00030
Organism: Enterobacter cloacae subsp. cloacae ATCC 13047 (Prokaryotes > Bacteria > Enterobacteria > Enterobacter)
Derived from the reference map by orthology, which does not show that the pathway is active here.
Class: Metabolism > Carbohydrate metabolism

## Pentose phosphate pathway (Pentose phosphate cycle) (module M00004, complete in this genome)
1) beta-D-Glucose 6-phosphate => D-Glucono-1,5-lactone 6-phosphate. beta-D-Glucose 6-phosphate + NADP+ <=> D-Glucono-1,5-lactone 6-phosphate + NADPH + H+ (R02736, EC 1.1.1.363, 1.1.1.49). Catalysed by glucose-6-phosphate 1-dehydrogenase: ECL_01446. Alternatively: beta-D-Glucose 6-phosphate + NAD+ <=> D-Glucono-1,5-lactone 6-phosphate + NADH + H+ (R10907, EC 1.1.1.363). Catalysed by glucose-6-phosphate 1-dehydrogenase: ECL_01446.
2) D-Glucono-1,5-lactone 6-phosphate => 6-Phospho-D-gluconate. D-Glucono-1,5-lactone 6-phosphate + H2O <=> 6-Phospho-D-gluconate (R02035, EC 3.1.1.31). Catalysed by 6-phosphogluconolactonase: ECL_00650, ECL_02970.
3) 6-Phospho-D-gluconate => D-Ribulose 5-phosphate. 6-Phospho-D-gluconate + NADP+ <=> D-Ribulose 5-phosphate + CO2 + NADPH + H+ (R01528, EC 1.1.1.44). Catalysed by 6-phosphogluconate dehydrogenase: gnd (ECL_03352). Alternatively: 6-Phospho-D-gluconate + NAD+ <=> D-Ribulose 5-phosphate + CO2 + NADH + H+ (R10221, EC 1.1.1.343). Catalysed by 6-phosphogluconate dehydrogenase: gnd.
4) D-Ribulose 5-phosphate <=> D-Xylulose 5-phosphate (R01529, EC 5.1.3.1). Catalysed by ribulose-phosphate 3-epimerase: ECL_04748.
5) From the product of step 3: D-Ribulose 5-phosphate <=> D-Ribose 5-phosphate. D-Ribose 5-phosphate <=> D-Ribulose 5-phosphate (R01056, EC 5.3.1.6). Catalysed by ribose 5-phosphate isomerase A: ECL_04240.
6) D-Ribose 5-phosphate + D-Xylulose 5-phosphate <=> Sedoheptulose 7-phosphate + D-Glyceraldehyde 3-phosphate. Sedoheptulose 7-phosphate + D-Glyceraldehyde 3-phosphate <=> D-Ribose 5-phosphate + D-Xylulose 5-phosphate (R01641, EC 2.2.1.1). Catalysed by transketolase: ECL_03642, ECL_03643, ECL_03762, ECL_03992, ECL_03993, ECL_04248.
7) Sedoheptulose 7-phosphate + D-Glyceraldehyde 3-phosphate <=> D-Erythrose 4-phosphate + D-Fructose 6-phosphate (R08575, EC 2.2.1.2). Catalysed by transaldolase: ECL_00821, ECL_03761.
8) D-Erythrose 4-phosphate + D-Xylulose 5-phosphate <=> D-Fructose 6-phosphate + D-Glyceraldehyde 3-phosphate. D-Fructose 6-phosphate + D-Glyceraldehyde 3-phosphate <=> D-Erythrose 4-phosphate + D-Xylulose 5-phosphate (R01067, EC 2.2.1.1). Catalysed by transketolase: ECL_03642, ECL_03643, ECL_03762, ECL_03992, ECL_03993, ECL_04248.
9) D-Fructose 6-phosphate <=> alpha-D-Glucose 6-phosphate. alpha-D-Glucose 6-phosphate <=> D-Fructose 6-phosphate (R13199, EC 5.3.1.9). Catalysed by glucose-6-phosphate isomerase: ECL_00277.
10) alpha-D-Glucose 6-phosphate <=> beta-D-Glucose 6-phosphate (R02739, EC 5.3.1.9). Catalysed by glucose-6-phosphate isomerase: ECL_00277.

## Entner-Doudoroff pathway, glucose-6P => glyceraldehyde-3P + pyruvate (module M00008, complete in this genome)
1) beta-D-Glucose 6-phosphate => D-Glucono-1,5-lactone 6-phosphate. Reaction R02736 (ECL_01446), as in step 1 of module M00004.
2) D-Glucono-1,5-lactone 6-phosphate => 6-Phospho-D-gluconate. Reaction R02035 (ECL_00650, ECL_02970), as in step 2 of module M00004.
3) 6-Phospho-D-gluconate => 2-Dehydro-3-deoxy-6-phospho-D-gluconate. 6-Phospho-D-gluconate <=> 2-Dehydro-3-deoxy-6-phospho-D-gluconate + H2O (R02036, EC 4.2.1.12). Catalysed by phosphogluconate dehydratase: ECL_01447.
4) 2-Dehydro-3-deoxy-6-phospho-D-gluconate <=> D-Glyceraldehyde 3-phosphate + Pyruvate (R05605, EC 4.1.2.14). Catalysed by 2-dehydro-3-deoxyphosphogluconate aldolase / (4S)-4-hydroxy-2-oxoglutarate aldolase: ECL_01448.

## Formaldehyde assimilation, ribulose monophosphate pathway (module M00345, partly present)
1) D-Ribulose 5-phosphate + Formaldehyde <=> D-arabino-Hex-3-ulose 6-phosphate. Reaction R05338. No gene is listed for this step.
2) D-arabino-Hex-3-ulose 6-phosphate <=> D-Fructose 6-phosphate. Reaction R05339. No gene is listed for this step.
3) D-Fructose 6-phosphate => D-Fructose 1,6-bisphosphate. ATP + D-Fructose 6-phosphate <=> ADP + D-Fructose 1,6-bisphosphate (R00756, EC 2.7.1.11). Catalysed by 6-phosphofructokinase 1: ECL_05061; 6-phosphofructokinase 2: ECL_02424.
4) D-Fructose 1,6-bisphosphate <=> D-Glyceraldehyde 3-phosphate. D-Fructose 1,6-bisphosphate <=> Glycerone phosphate + D-Glyceraldehyde 3-phosphate (R01068, EC 4.1.2.13). Catalysed by fructose-bisphosphate aldolase, class II: ECL_00340, ECL_04245; fructose-bisphosphate aldolase, class I: ECL_03410.

## Further reactions
* D-Ribose 5-phosphate <=> 5-Phospho-alpha-D-ribose 1-diphosphate. ATP + D-Ribose 5-phosphate <=> AMP + 5-Phospho-alpha-D-ribose 1-diphosphate (R01049, EC 2.7.6.1). Catalysed by ribose-phosphate pyrophosphokinase: ECL_01593.
* 2-Dehydro-3-deoxy-D-gluconate => 2-Dehydro-3-deoxy-6-phospho-D-gluconate. ATP + 2-Dehydro-3-deoxy-D-gluconate <=> ADP + 2-Dehydro-3-deoxy-6-phospho-D-gluconate (R01541, EC 2.7.1.45). Catalysed by 2-dehydro-3-deoxygluconokinase: ECL_00216, ECL_04930.
* D-Fructose 1,6-bisphosphate => D-Fructose 6-phosphate. D-Fructose 1,6-bisphosphate + H2O <=> D-Fructose 6-phosphate + Orthophosphate (R00762, EC 3.1.3.11). Catalysed by fructose-1,6-bisphosphatase II: ECL_05052; fructose-1,6-bisphosphatase I: ECL_00637.
* alpha-D-Glucose 6-phosphate <=> beta-D-Fructose 6-phosphate (R02740, EC 5.3.1.9). Catalysed by glucose-6-phosphate isomerase: ECL_00277.
* D-Gluconic acid => 6-Phospho-D-gluconate. ATP + D-Gluconic acid <=> ADP + 6-Phospho-D-gluconate (R01737, EC 2.7.1.12). Catalysed by gluconokinase: ECL_04800.
* D-Gluconic acid <=> 2-Keto-D-gluconic acid. D-Gluconic acid + NADP+ <=> 2-Keto-D-gluconic acid + NADPH + H+ (R01739, EC 1.1.1.215). Catalysed by glyoxylate/hydroxypyruvate/2-ketogluconate reductase: ECL_00214.
* D-Ribose <=> D-Ribose 5-phosphate. ATP + D-Ribose <=> ADP + D-Ribose 5-phosphate (R01051, EC 2.7.1.15). Catalysed by ribokinase: ECL_05129.
* alpha-D-Ribose 1-phosphate <=> D-Ribose 5-phosphate (R01057, EC 5.4.2.2, 5.4.2.7). Catalysed by phosphoglucomutase: ECL_03027; phosphopentomutase: ECL_00795.
* 2-Deoxy-D-ribose 1-phosphate <=> 2-Deoxy-D-ribose 5-phosphate (R02749, EC 5.4.2.7). Catalysed by phosphopentomutase: ECL_00795.
* 2-Deoxy-D-ribose 5-phosphate <=> D-Glyceraldehyde 3-phosphate. 2-Deoxy-D-ribose 5-phosphate <=> D-Glyceraldehyde 3-phosphate + Acetaldehyde (R01066, EC 4.1.2.4). Catalysed by deoxyribose-phosphate aldolase: ECL_00793.
* Deoxyribose <=> 2-Deoxy-D-ribose 5-phosphate. 2-Deoxy-D-ribose 5-phosphate + ADP <=> Deoxyribose + ATP (R02750, EC 2.7.1.15). Catalysed by ribokinase: ECL_05129.
* D-Glucose => D-Glucono-1,5-lactone. D-Glucose + Ubiquinone <=> D-Glucono-1,5-lactone + Ubiquinol (R06620, EC 1.1.5.2). Catalysed by quinoprotein glucose dehydrogenase: ECL_00929.
* D-Ribose 1,5-bisphosphate => 5-Phospho-alpha-D-ribose 1-diphosphate. D-Ribose 1,5-bisphosphate + ATP <=> 5-Phospho-alpha-D-ribose 1-diphosphate + ADP (R06836, EC 2.7.4.23). Catalysed by ribose 1,5-bisphosphokinase: ECL_00351.

## Modules complete in this genome
* Glucuronate degradation, glucuronate => pyruvate + glyceraldehyde-3P (M00061)
* Pentose phosphate pathway (Pentose phosphate cycle) (M00004)
* PRPP biosynthesis, ribose-5P => PRPP (M00005)
* Pentose phosphate pathway, oxidative phase, glucose-6P => ribulose-5P (M00006)
* Pentose phosphate pathway, non-oxidative phase, fructose-6P => ribose-5P (M00007)
* Entner-Doudoroff pathway, glucose-6P => glyceraldehyde-3P + pyruvate (M00008)
* Galacturonate degradation, bacteria, galacturonate => pyruvate + glyceraldehyde-3P (M00631)
